One subsystem of SRR9205702.asm1 (Gibbons-Lab/2021_microbiome_course_data), a genome-scale metabolic model of an organism or community that the file does not name: 16 reactions and 15 genes.
The model file names no subsystems; reactions are grouped by the subsystem or pathway that their identifiers have in BiGG, VMH, KEGG or MetaCyc, so a group may be only a fragment of its pathway.

1. Alkaline phosphatase  Dihydroneopterin, EC 3.1.3.1
   2-Amino-4-hydroxy-6-(erythro-1,2,3-trihydroxypropyl)dihydropteridine triphosphate + 3 H2O -> Dihydroneopterin + 2 H+ + 3 Phosphate  (cytosol)
   Genes: k141_41_4 or k141_66_29

2. Folate reductase, EC 1.5.1.3
   Folate + NADPH + H+ -> 7,8-Dihydrofolate + NADP+  (cytosol)
   Genes: k141_1_90

3. Formimidoyltransferase cyclodeaminase reversible, EC 4.3.1.4
   5-Formiminotetrahydrofolate + 2 H+ -> 5,10-Methenyltetrahydrofolate + Ammonium  (cytosol)
   Genes: k141_52_13

4. Methenyltetrahydrofolate cyclohydrolase, EC 1.5.1.15, 3.5.4.9
   H2O + 5,10-Methenyltetrahydrofolate <-> 10-Formyltetrahydrofolate + H+  (cytosol)
   Genes: k141_16_13

5. Methenyltetrahydrofolate cyclohydrolase, EC 1.5.1.15, 3.5.4.9
   H2O + 5,10-Methenyltetrahydrofolate -> 10-Formyltetrahydrofolate + H+  (cytosol)
   Genes: k141_16_13

6. Methylenetetrahydrofolate dehydrogenase (NADP), EC 1.5.1.5
   5,10-Methylenetetrahydrofolate + NADP+ <-> 5,10-Methenyltetrahydrofolate + NADPH  (cytosol)
   Genes: k141_16_13

7. Tetrahydrofolate aminomethyltransferase, EC 2.1.2.10
   H2O + 5,10-Methenyltetrahydrofolate -> 5-Formyltetrahydrofolate + H+  (cytosol)
   Genes: k141_52_58

8. Aminomethyltransferase, EC 2.1.2.10
   5-Formyltetrahydrofolate + H+ -> H2O + 5,10-Methenyltetrahydrofolate  (cytosol)
   Genes: k141_1_15

9. 5-Formyltetrahydrofolate, EC 2.1.2.5
   5-Formyltetrahydrofolate + L-Glutamate -> N-Formyl-L-glutamate + 5,6,7,8-Tetrahydrofolate  (cytosol)
   Genes: k141_52_13

10. Formate-tetrahydrofolate ligase, EC 6.3.4.3
   ATP + Formate + 5,6,7,8-Tetrahydrofolate -> 10-Formyltetrahydrofolate + ADP + Phosphate  (cytosol)
   Genes: k141_16_13

11. Glycine Cleavage System, EC 1.4.4.2, 1.8.1.4, 2.1.2.10
   Glycine + NAD+ + 5,6,7,8-Tetrahydrofolate -> CO2 + 5,10-Methylenetetrahydrofolate + NADH + Ammonium  (cytosol)
   Genes: k141_71_28 or (k141_1_15 and k141_34_172 and k141_72_1) or (k141_1_15 and k141_34_172 and k141_71_28 and k141_72_1)

12. Methylenetetrahydrofolate dehydrogenase  NAD, EC 1.5.1.15
   5,10-Methylenetetrahydrofolate + NAD+ -> 5,10-Methenyltetrahydrofolate + NADH  (cytosol)
   Genes: k141_16_13

13. 5 10 methylenetetrahydrofolatereductase  NADPH, EC 1.5.1.20
   2 H+ + 5,10-Methylenetetrahydrofolate + NADPH -> 5-Methyltetrahydrofolate + NADP+  (cytosol)
   Genes: k141_60_46 or k141_60_47

14. Glycolaldehyde dehydrogenase, EC 1.2.1.21
   Glycolaldehyde + H2O + NAD+ -> Glycolate + 2 H+ + NADH  (cytosol)

15. 2-amino-4-hydroxy-6-hydroxymethyldihydropteridine diphosphokinase
   2 Amino 4 hydroxy 6 hydroxymethyl 7 8 dihydropteridine + ATP -> 2 Amino 4 hydroxy 6 hydroxymethyl 7 8 dihydropteridine diphosphate + AMP + H+  (cytosol)
   Genes: k141_45_100 or k141_45_28

16. Dihydropteroate synthase, EC 2.5.1.15
   2 Amino 4 hydroxy 6 hydroxymethyl 7 8 dihydropteridine diphosphate + 4-Aminobenzoate -> Dihydropteroate + Diphosphate  (cytosol)
   Genes: k141_56_99

Genes: k141_41_4, k141_66_29, k141_56_99, k141_1_90, k141_1_15, k141_52_13, k141_16_13, k141_71_28, k141_34_172, k141_72_1, k141_45_100, k141_45_28, k141_60_46, k141_60_47, k141_52_58

Subsystem: Folate Metabolism